One subsystem of AGORA2 Bacillus cereus BAG3X2 2, a genome-scale metabolic model of Bacillus cereus BAG3X2 2, version 2.01: 3 reactions and 4 genes.

1. NADH:hydroxylamine oxidoreductase
   H2O + NAD+ + Ammonium <=> 2 H+ + Hydroxylamine + NADH  (cytosol)
   Genes: WP_002101147.1 or IE5_RS16340

2. nitric oxide dioxygenase, EC 1.14.12.17
   NADH + 2 Nitric oxide + 2 O2 => H+ + NAD+ + 2 Nitrate  (cytosol)
   Genes: 1053184.3.1339_87.peg or 1053184.3.3009_87.peg

3. nitric oxide dioxygenase, EC 1.14.12.17
   NADPH + 2 Nitric oxide + 2 O2 => H+ + NADP+ + 2 Nitrate  (cytosol)
   Genes: 1053184.3.1339_87.peg or 1053184.3.3009_87.peg

Subsystem: Nitrogen metabolism